One subsystem of AGORA2 Salmonella enterica subsp enterica serovar Agona str 62 H 72, a genome-scale metabolic model of Salmonella enterica subsp enterica serovar Agona str 62 H 72, version 2.01: 18 reactions and 9 genes.

1. Hydrolysis of L-alanyl-L-aspartate, EC 3.4.11.23
   L-alanyl-L-aspartate + H2O ⇌ L-alanine + L-aspartate  (cytosol)
   Genes: (SA62_RS27070 or WP_001018214.1) or SA62_RS27825 or SA62_RS18320 or SA62_RS22415 or SA62_RS26795 or (SA62_RS21220 or WP_000133541.1) or (SA62_RS12605 or SA62_RS26795)

2. Hydrolysis of L-alanyl-L-glutamine, EC 3.4.11.23
   L-alanyl-L-glutamine + H2O ⇌ L-alanine + L-glutamine  (cytosol)
   Genes: (SA62_RS27070 or WP_001018214.1) or SA62_RS27825 or SA62_RS18320 or SA62_RS22415 or SA62_RS26795 or (SA62_RS21220 or WP_000133541.1) or (SA62_RS12605 or SA62_RS26795)

3. Hydrolysis of L-alanyl-L-glutamate, EC 3.4.11.23
   L-alanyl-L-glutamate + H2O ⇌ L-alanine + L-glutamate  (cytosol)
   Genes: (SA62_RS27070 or WP_001018214.1) or SA62_RS27825 or SA62_RS18320 or SA62_RS22415 or SA62_RS26795 or (SA62_RS21220 or WP_000133541.1) or (SA62_RS26795 or SA62_RS12605)

4. Hydrolysis of L-alanylglycine, EC 3.4.11.23
   L-alanylglycine + H2O ⇌ L-alanine + Glycine  (cytosol)
   Genes: (WP_001018214.1 or SA62_RS27070) or SA62_RS27825 or SA62_RS18320 or SA62_RS22415 or SA62_RS26795 or (WP_000133541.1 or SA62_RS21220) or (SA62_RS26795 or SA62_RS12605)

5. Hydrolysis of L-alanyl-L-histidine, EC 3.4.11.23
   L-alanyl-L-histidine + H2O ⇌ L-alanine + L-histidine  (cytosol)
   Genes: (SA62_RS27070 or WP_001018214.1) or SA62_RS27825 or SA62_RS18320 or SA62_RS22415 or SA62_RS26795 or (SA62_RS21220 or WP_000133541.1) or (SA62_RS12605 or SA62_RS26795)

6. Hydrolysis of L-alanyl-L-leucine, EC 3.4.11.23
   L-alanyl-L-leucine + H2O ⇌ L-alanine + L-leucine  (cytosol)
   Genes: (WP_001018214.1 or SA62_RS27070) or SA62_RS27825 or SA62_RS18320 or SA62_RS22415 or SA62_RS26795 or (WP_000133541.1 or SA62_RS21220) or (SA62_RS12605 or SA62_RS26795)

7. Hydrolysis of L-alanyl-L-threonine, EC 3.4.11.23
   L-alanyl-L-threonine + H2O ⇌ L-alanine + L-threonine  (cytosol)
   Genes: (SA62_RS27070 or WP_001018214.1) or SA62_RS27825 or SA62_RS18320 or SA62_RS22415 or SA62_RS26795 or (SA62_RS21220 or WP_000133541.1) or (SA62_RS26795 or SA62_RS12605)

8. Hydrolysis of L-methionyl-L-alanine, EC 3.4.11.23
   H2O + L-methionyl-L-alanine ⇌ L-alanine + L-methionine  (cytosol)
   Genes: (SA62_RS27070 or WP_001018214.1) or SA62_RS27825 or SA62_RS18320 or SA62_RS22415 or SA62_RS26795 or (SA62_RS21220 or WP_000133541.1) or (SA62_RS26795 or SA62_RS12605)

9. Hydrolysis of Glycyl-L-methionine, EC 3.4.11.23
   Glycyl-L-methionine + H2O ⇌ Glycine + L-methionine  (cytosol)
   Genes: (WP_001018214.1 or SA62_RS27070) or SA62_RS27825 or SA62_RS18320 or SA62_RS22415 or SA62_RS26795 or (WP_000133541.1 or SA62_RS21220) or (SA62_RS12605 or SA62_RS26795)

10. Hydrolysis of Glycyl-L-asparagine, EC 3.4.11.23
   Glycyl-L-asparagine + H2O ⇌ L-asparagine + Glycine  (cytosol)
   Genes: (WP_001018214.1 or SA62_RS27070) or SA62_RS27825 or SA62_RS18320 or SA62_RS22415 or SA62_RS26795 or (WP_000133541.1 or SA62_RS21220) or (SA62_RS12605 or SA62_RS26795)

11. Hydrolysis of Glycyl-L-aspartate, EC 3.4.11.23
   Glycyl-L-aspartate + H2O ⇌ L-aspartate + Glycine  (cytosol)
   Genes: (SA62_RS27070 or WP_001018214.1) or SA62_RS27825 or SA62_RS18320 or SA62_RS22415 or SA62_RS26795 or (SA62_RS21220 or WP_000133541.1) or (SA62_RS12605 or SA62_RS26795)

12. Hydrolysis of Glycyl-L-glutamine, EC 3.4.11.23
   Glycyl-L-glutamine + H2O ⇌ L-glutamine + Glycine  (cytosol)
   Genes: (WP_001018214.1 or SA62_RS27070) or SA62_RS27825 or SA62_RS18320 or SA62_RS22415 or SA62_RS26795 or (SA62_RS21220 or WP_000133541.1) or (SA62_RS26795 or SA62_RS12605)

13. Hydrolysis of Glycyl-L-glutamate, EC 3.4.11.23
   Glycyl-L-glutamate + H2O ⇌ L-glutamate + Glycine  (cytosol)
   Genes: (WP_001018214.1 or SA62_RS27070) or SA62_RS27825 or SA62_RS18320 or SA62_RS22415 or SA62_RS26795 or (WP_000133541.1 or SA62_RS21220) or (SA62_RS12605 or SA62_RS26795)

14. Hydrolysis of Glycylleucine, EC 3.4.11.2
   Glycylleucine + H2O ⇌ Glycine + L-leucine  (cytosol)
   Genes: (SA62_RS27070 or WP_001018214.1) or SA62_RS27825 or SA62_RS18320 or SA62_RS22415 or SA62_RS26795 or (SA62_RS21220 or WP_000133541.1) or (SA62_RS26795 or SA62_RS12605)

15. Hydrolysis of Glycylphenylalanine, EC 3.4.11.2
   Glycylphenylalanine + H2O ⇌ Glycine + L-phenylalanine  (cytosol)
   Genes: (SA62_RS27070 or WP_001018214.1) or SA62_RS27825 or SA62_RS18320 or SA62_RS22415 or SA62_RS26795 or (SA62_RS21220 or WP_000133541.1) or (SA62_RS12605 or SA62_RS26795)

16. Hydrolysis of Prolylglycine, EC 3.4.13.18
   Glycylproline + H2O ⇌ Glycine + L-proline  (cytosol)
   Genes: (WP_001018214.1 or SA62_RS27070) or SA62_RS27825 or SA62_RS18320 or SA62_RS22415 or SA62_RS26795 or (SA62_RS21220 or WP_000133541.1) or (SA62_RS12605 or SA62_RS26795)

17. Hydrolysis of Glycyl-L-tyrosine, EC 3.4.11.23
   Glycyl-L-tyrosine + H2O ⇌ Glycine + L-tyrosine  (cytosol)
   Genes: (SA62_RS27070 or WP_001018214.1) or SA62_RS27825 or SA62_RS18320 or SA62_RS22415 or SA62_RS26795 or (SA62_RS21220 or WP_000133541.1) or (SA62_RS26795 or SA62_RS12605)

18. Gly-Cys aminopeptidase
   Gly-Cys + H2O → L-cysteine + Glycine  (cytosol)
   Genes: (SA62_RS27070 or WP_001018214.1) or SA62_RS27825 or SA62_RS18320 or SA62_RS22415 or SA62_RS26795 or (SA62_RS21220 or WP_000133541.1) or (SA62_RS26795 or SA62_RS12605)

Genes: SA62_RS27070, WP_001018214.1, SA62_RS27825, SA62_RS18320, SA62_RS22415, SA62_RS26795, SA62_RS21220, WP_000133541.1, SA62_RS12605

Subsystem: Peptide metabolism